One subsystem of P_copri (behzadk/ParaGEM), a genome-scale metabolic model of an organism or community that the file does not name: 16 reactions and 11 genes.
The model file names no subsystems; reactions are grouped by the subsystem or pathway that their identifiers have in BiGG, VMH, KEGG or MetaCyc, so a group may be only a fragment of its pathway.

- Acetyl-CoA + L-Homoserine <=> CoA + O Acetyl L homoserine in the cytosol. Homoserine O trans acetylase (EC 2.3.1.31), encoded by EFB33771_1 or EFB36606_1.
- Hydrogen sulfide + O Acetyl L homoserine => Acetate + H+ + L-Homocysteine in the cytosol. O acetylhomoserine  thiol  lyase (EC 2.5.1.49), encoded by EFB33771_1 or EFB35841_1 or EFB36258_1.
- S-Adenosyl-L-methionine + L-Homocysteine => S-Adenosyl-L-homocysteine + H+ + L-Methionine in the cytosol. Homocysteine S-methyltransferase (EC 2.1.1.10), encoded by EFB35255_1.
- S-Adenosyl-L-homocysteine + H2O => Adenine + S-Ribosyl-L-homocysteine in the cytosol. S-adenosylhomocysteine nucleosidase (EC 3.2.2.9), encoded by EFB34103_1.
- S-Ribosyl-L-homocysteine => 4,5-dihydroxy-2,3-pentanedione + L-Homocysteine in the cytosol. S-ribosylhomocysteine cleavage enzyme (EC 4.4.1.21), encoded by EFB34102_1.
- 4,5-dihydroxy-2,3-pentanedione => (2R,4S)-2-methyl-2,4-dihydroxydihydrofuran-3-one in the cytosol. 4,5-dihydroxy-2,3-pentanedione cyclization (spontaneous), spontaneous (no gene).
- H2O + (2R,4S)-2-methyl-2,4-dihydroxydihydrofuran-3-one => (2R,4S)-2-methyl-2,3,3,4-tetrahydroxytetrahydrofuran in the cytosol. (2R,4S)-2-methyl-2,3,3,4-tetrahydroxytetrahydrofuran synthesis (spontaneous), spontaneous (no gene).
- 5-Methyltetrahydrofolate + L-Homocysteine => H+ + L-Methionine + 5,6,7,8-Tetrahydrofolate in the cytosol. Methionine synthase (EC 2.1.1.13), encoded by EFB34198_1.
- ATP + H2O + L-Methionine => S-Adenosyl-L-methionine + Phosphate + Diphosphate in the cytosol. Methionine adenosyltransferase (EC 2.5.1.6), encoded by EFB35257_1.
- S-Adenosyl-L-methionine + Cytosine <=> S-Adenosyl-L-homocysteine + H+ + 5-Methylcytosine in the cytosol. Cytosine 5 methyltransferase (EC 2.1.1.37), encoded by EFB35702_1.
- H2O + L-Methionine => 2-Oxobutanoate + Ammonium + Methanethiol in the cytosol. Methionine g lyase (EC 4.4.1.11), encoded by EFB35841_1.
- 5-Methyltetrahydrofolate + L-Homocysteine => L-Methionine + 5,6,7,8-Tetrahydrofolate in the cytosol. METS (EC 2.1.1.13), encoded by EFB34198_1.
- L-Homoserine + Succinyl-CoA => CoA + O-Succinyl-L-homoserine in the cytosol. Homoserine O-succinyltransferase (EC 2.3.1.46), encoded by EFB36606_1.
- L-Cysteine + O-Succinyl-L-homoserine => L-Cystathionine + H+ + Succinate in the cytosol. O-succinylhomoserine lyase (L-cysteine) (EC 2.5.1.48), encoded by EFB35841_1.
- L-Cystathionine + H2O => L-Homocysteine + Ammonium + Pyruvate in the cytosol. Cystathionine b-lyase (EC 4.4.1.8), encoded by EFB34457_1.
- Hydrogen sulfide + O-Succinyl-L-homoserine => H+ + L-Homocysteine + Succinate in the cytosol. O-succinylhomoserine lyase (H2S) (EC 2.5.1.48), encoded by EFB33771_1.

Genes: EFB34103_1, EFB33771_1, EFB35841_1, EFB36258_1, EFB34457_1, EFB35702_1, EFB35255_1, EFB36606_1, EFB35257_1, EFB34198_1, EFB34102_1

Subsystem: Methionine Metabolism